Fructose and mannose metabolism in an organism or community that the file does not name
Subsystem of AAA028G02 (joshamilton/Hamilton_acI_2017), a genome-scale metabolic model of an organism or community that the file does not name. It holds 4 reactions and 5 genes.
The model file names no subsystems; reactions are grouped by the subsystem or pathway that their identifiers have in BiGG, VMH, KEGG or MetaCyc, so a group may be only a fragment of its pathway.

1. D-Fructose 1-phosphate D-glyceraldehyde-3-phosphate-lyase (rxn01870_c), EC 4.1.2.13
   D-fructose-1-phosphate <=> Glycerone-phosphate + D-Glyceraldehyde  (cytosol)
   Genes: AAA028G02_CDS_2006

2. D-Mannose 6-phosphate 1,6-phosphomutase (rxn01329_c), EC 5.4.2.8
   D-mannose-6-phosphate <=> D-Mannose1-phosphate  (cytosol)
   Genes: AAA028G02_CDS_2584 or AAA028G02_CDS_2494

3. GDP:D-mannose-1-phosphate guanylyltransferase (rxn00640_c), EC 2.7.7.22
   GDP + D-Mannose1-phosphate <=> GDP-mannose  (cytosol)
   Genes: AAA028G02_CDS_2231

4. GDPmannose 4,6-hydro-lyase (rxn00642_c), EC 4.2.1.47
   GDP-mannose => GDP-4-dehydro-D-rhamnose  (cytosol)
   Genes: AAA028G02_CDS_2410

Genes: AAA028G02_CDS_2231, AAA028G02_CDS_2006, AAA028G02_CDS_2410, AAA028G02_CDS_2584, AAA028G02_CDS_2494